Ubiquinone and other terpenoid-quinone biosynthesis in Saccharomyces cerevisiae S288C
Subsystem of The Consensus Genome-Scale Metabolic Model of Yeast (hongzhonglu/digital_cell_course), a genome-scale metabolic model of Saccharomyces cerevisiae S288C. It holds 4 reactions and 1 gene.

1. 4-hydroxybenzoate formation (r_0070)
   4-hydroxybenzoyl-CoA + H2O -> 4-hydroxybenzoate + CoA + H+  (mitochondrion)
   Evidence: PMID 11583838

2. hydroxybenzoate octaprenyltransferase (r_0555), EC 2.5.1.39
   4-hydroxybenzoate + hexaprenyl diphosphate -> 3-hexaprenyl-4-hydroxybenzoic acid + diphosphate  (mitochondrion)
   Genes: COQ2 [YNR041C]

3. geranylgeranyltranstransferase (r_0461)
   geranylgeranyl diphosphate + isopentenyl diphosphate -> diphosphate + pentaprenyl diphosphate  (cytoplasm)
   Evidence: PMID 15792955

4. chorismate pyruvate lyase (r_1685)
   chorismate -> 4-hydroxybenzoate + pyruvate  (cytoplasm)